MetaDraft reactions bigg2v1-kpn in an organism or community that the file does not name
Subsystem of MD3 (SystemsBioinformatics/pub-data), a genome-scale metabolic model of an organism or community that the file does not name. It holds 66 reactions and 53 genes.

reaction | equation | compartment | EC | gene rule | PMID
2-aceto-2-hydroxybutanoate synthase | 2-Oxobutanoate + H+ + Pyruvate => (S)-2-Aceto-2-hydroxybutanoate + CO2 | cytosol | 2.2.1.6 | BP0790 and BP0789 | -
Acetolactate synthase | H+ + 2 Pyruvate => (S)-2-Acetolactate + CO2 | cytosol | 2.2.1.6 | BP0790 and BP0789 | -
Acetylornithine deacetylase | N2-Acetyl-L-ornithine + H2O => Acetate + Ornithine | cytosol | 3.5.1.14, 3.5.1.16 | BP0655 | -
Adenosylhomocysteinase | S-Adenosyl-L-homocysteine + H2O <=> Adenosine + L-Homocysteine | cytosol | 3.3.1.1 | BP3068 | -
Arginyl-tRNA synthetase | L-Arginine + ATP + TRNA(Arg) => AMP + L-Arginyl-tRNA(Arg) + Diphosphate | cytosol | 6.1.1.19 | BP0115 | -
Aspartyl-tRNA synthetase | L-Aspartate + ATP + TRNA(Asp) => AMP + L-Aspartyl-tRNA(Asp) + Diphosphate | cytosol | 6.1.1.12, 6.1.1.23 | BP0709 | -
Benzoate 1,2-dioxygenase | Benzoate + H+ + NADH + O2 => Cis-1,2-Dihydroxycyclohexa-3,5-diene-1-carboxylate + NAD+ | cytosol | 1.14.12.10 | BP2091 and BP2092 | -
Cysteinyl-tRNA synthetase | ATP + L-Cysteine + TRNA(Cys) => AMP + L-Cysteinyl-tRNA(Cys) + Diphosphate | cytosol | 6.1.1.15, 6.1.1.16 | BP1908 | -
Formate dehydrogenase (quinone-8) (periplasm) | Formate [periplasm] + 2 H+ [cytosol] + Ubiquinone-8 [cytosol] => CO2 [cytosol] + H+ [periplasm] + Ubiquinol-8 [cytosol] | several | 1.2.2.1 | BP1475 | -
Formate Dehydrogenase (menaquinone-8) (periplasm) | Formate [periplasm] + 2 H+ [cytosol] + Menaquinone 8 [cytosol] => CO2 [cytosol] + H+ [periplasm] + Menaquinol 8 [cytosol] | several | 1.2.2.1 | BP1475 | -
FORAMD | Formamide + H2O => Formate + Ammonium | cytosol | 3.5.1.49 | BP3321 | -
UDP-galacturonate 4-epimerase | NAD+ + UDPgalacturonate <=> 2 H+ + NADH + UDP-D-glucuronate | cytosol | - | BP3149 | -
Glutaminyl-tRNA synthetase | ATP + L-Glutamine + TRNA(Gln) => AMP + L-Glutaminyl-tRNA(Gln) + Diphosphate | cytosol | 6.1.1.18 | BP3226 | -
Glutamate dehydrogenase  NAD | L-Glutamate + H2O + NAD+ <=> 2-Oxoglutarate + H+ + NADH + Ammonium | cytosol | 1.4.1.2, 1.4.1.3, 1.4.1.4 | BP1857 or BP0368 | -
Glutamate dehydrogenase (NADP) | L-Glutamate + H2O + NADP+ <=> 2-Oxoglutarate + H+ + NADPH + Ammonium | cytosol | 1.4.1.13, 1.4.1.3, 1.4.1.4 | BP1857 or BP0368 | -
Glycyl-tRNA synthetase | ATP + Glycine + TRNA(Gly) => AMP + Glycyl-tRNA(Gly) + Diphosphate | cytosol | 6.1.1.14 | BP0033 and BP0034 | -
3-hydroxyacyl-CoA dehydrogenase (acetoacetyl-CoA) | (S)-3-Hydroxybutanoyl-CoA + NAD+ => Acetoacetyl-CoA + H+ + NADH | cytosol | 1.1.1.35 | BP0669 | -
3-hydroxyacyl-CoA dehydrogenase (3-oxohexanoyl-CoA) | (S)-3-Hydroxyhexanoyl-CoA + NAD+ => 3-Oxohexanoyl-CoA + H+ + NADH | cytosol | 1.1.1.211, 1.1.1.35 | BP0669 | -
3-hydroxyacyl-CoA dehydrogenase (3-oxooctanoyl-CoA) | (S)-3-Hydroxyoctanoyl-CoA + NAD+ => 3-Oxooctanoyl-CoA + H+ + NADH | cytosol | 1.1.1.211, 1.1.1.35 | BP0669 | -
3-hydroxyacyl-CoA dehydrogenase (3-oxodecanoyl-CoA) | (S)-3-Hydroxydecanoyl-CoA + NAD+ => 3-Oxodecanoyl-CoA + H+ + NADH | cytosol | 1.1.1.211, 1.1.1.35 | BP0669 | -
3-hydroxyacyl-CoA dehydrogenase (3-oxododecanoyl-CoA) | (S)-3-Hydroxydodecanoyl-CoA + NAD+ => 3-Oxododecanoyl-CoA + H+ + NADH | cytosol | 1.1.1.211, 1.1.1.35 | BP0669 | -
3-hydroxyacyl-CoA dehydrogenase (3-oxotetradecanoyl-CoA) | (S)-3-Hydroxytetradecanoyl-CoA + NAD+ => 3-Oxotetradecanoyl-CoA + H+ + NADH | cytosol | 1.1.1.211, 1.1.1.35 | BP0669 | -
3-hydroxyacyl-CoA dehydrogenase (3-oxohexadecanoyl-CoA) | (S)-3-Hydroxyhexadecanoyl-CoA + NAD+ => 3-Oxohexadecanoyl-CoA + H+ + NADH | cytosol | 1.1.1.211, 1.1.1.35 | BP0669 | -
3-hydroxyacyl-CoA dehydrogenase (3-oxooctadecanoyl-CoA) | (S)-3-Hydroxyoctadecanoyl-CoA + NAD+ => 3-Oxooctadecanoyl-CoA + H+ + NADH | cytosol | 1.1.1.35 | BP0669 | -
2-hydroxyhepta-2,4-diene-1,7-dioate isomerase | 2-Hydroxyhepta-2-4-dienedioate <=> 2-Oxohept-3-ene-1,7-dioate | cytosol | - | BP0925 | -
Histidyl-tRNA synthetase | ATP + L-Histidine + TRNA(His) => AMP + L-Histidyl-tRNA(His) + Diphosphate | cytosol | 6.1.1.21 | BP2198 | -
Isoleucyl-tRNA synthetase | ATP + L-Isoleucine + TRNA(Ile) => AMP + L-Isoleucyl-tRNA(Ile) + Diphosphate | cytosol | 6.1.1.5 | BP1753 | -
Isoleucine biosynthesi step i | 2-Oxobutanoate + Hydroxy ethyl Thiamin diphosphate => (S)-2-Aceto-2-hydroxybutanoate + Thiamine diphosphate | cytosol | - | BP0790 and BP0789 | -
Inositol 2-dehydrogenase | Myo-Inositol + NAD+ => 2-Inosose + H+ + NADH | cytosol | 1.1.1.18 | BP0093 | -
Leucyl-tRNA synthetase | ATP + L-Leucine + TRNA(Leu) => AMP + L-Leucyl-tRNA(Leu) + Diphosphate | cytosol | 6.1.1.4 | BP2044 | -
Lysyl-tRNA synthetase | ATP + L-Lysine + TRNA(Lys) => AMP + L-Lysine-tRNA (Lys) + Diphosphate | cytosol | 6.1.1.6 | BP1102 | -
Methionyl-tRNA synthetase | ATP + L-Methionine + TRNA(Met) => AMP + L-Methionyl-tRNA (Met) + Diphosphate | cytosol | 6.1.1.10 | BP0180 | -
Methionyl-tRNA formyltransferase | 10-Formyltetrahydrofolate + L-Methionyl-tRNA (Met) => N-Formylmethionyl-tRNA + H+ + 5,6,7,8-Tetrahydrofolate | cytosol | 2.1.2.9 | BP0551 | -
Mucolactone isomerase | Mucolactone <=> 5-Oxo-4,5-dihydrofuran-2-acetate | cytosol | 5.3.3.4 | BP0223 | -
3-oxoadipate enol-lactone hydrolase | 5-Oxo-4,5-dihydrofuran-2-acetate + H2O => 3-Oxoadipate + H+ | cytosol | 3.1.1.24 | BP0225 | -
3-oxoadipate CoA-transferase | 3-Oxoadipate + Succinyl-CoA => 3-Oxoadipyl-CoA + Succinate | cytosol | 2.8.3.6 | BP0221 and BP0222 | -
Succinyl-CoA synthetase (ADP-forming) | ATP + CoA + Succinate <=> ADP + Phosphate + Succinyl-CoA | cytosol | 6.2.1.5 | BP2540 | -
N-acetylornithine deacetylase | N-Acetyl-L-glutamate 5-semialdehyde + H2O => Acetate + L-Glutamate 5-semialdehyde | cytosol | - | BP0655 | -
2-octaprenyl-6-methoxyphenol hydroxylase | 2-Octaprenyl-6-methoxyphenol + 0.5 O2 => 2-Octaprenyl-6-methoxy-1,4-benzoquinol | cytosol | - | BP3413 | -
2-Octaprenylphenol hydroxylase | 2-Octaprenylphenol + 0.5 O2 => 2-Octaprenyl-6-hydroxyphenol | cytosol | - | BP0164 | -
Glutarate-semialdehyde:NAD+ oxidoreductase | H2O + NAD+ + 5-Oxopentanoate <=> Glutarate + 2 H+ + NADH | cytosol | 1.2.1.20 | BP1976 | -
Glutaryl-CoA synthetase | ATP + CoA + Glutarate => ADP + Glutaryl-CoA mitochondria + Phosphate | cytosol | 6.2.1.6 | BP2540 | -
Phenylalanyl-tRNA synthetase | ATP + L-Phenylalanine + TRNA(Phe) => AMP + L-Phenylalanyl-tRNA(Phe) + Diphosphate | cytosol | 6.1.1.20 | BP2574 and BP2573 | -
Prolyl-tRNA synthetase | ATP + L-Proline + TRNA(Pro) => AMP + Diphosphate + L-Prolyl-tRNA(Pro) | cytosol | 6.1.1.15 | BP3348 | -
Seryl-tRNA synthetase | ATP + L-Serine + TRNA(Ser) => AMP + Diphosphate + L-Seryl-tRNA(Ser) | cytosol | 6.1.1.11 | BP2470 | -
Seryl-tRNA synthetase (selenocystein) | ATP + L-Serine + TRNA(SeCys) => AMP + Diphosphate + L-Seryl-tRNA(Sec) | cytosol | 6.1.1.11 | BP2470 | -
Succinate-semialdehyde dehydrogenase (NAD) | H2O + NAD+ + Succinic semialdehyde => 2 H+ + NADH + Succinate | cytosol | 1.2.1.16, 1.2.1.24 | BP1976 | -
Succinate-semialdehyde dehydrogenase (NADP) | H2O + NADP+ + Succinic semialdehyde => 2 H+ + NADPH + Succinate | cytosol | 1.2.1.16, 1.2.1.79 | BP1976 | -
Threonyl-tRNA synthetase | ATP + L-Threonine + TRNA(Thr) => AMP + Diphosphate + L-Threonyl-tRNA(Thr) | cytosol | 6.1.1.3 | BP1497 | -
Thiazole phosphate synthesis | ATP + L-Cysteine + 1-deoxy-D-xylulose 5-phosphate + L-Tyrosine => 4-Hydroxy-benzyl alcohol + 4-Methyl-5-(2-phosphoethyl)-thiazole + L-Alanine + AMP + CO2 + H2O + H+ + Diphosphate | cytosol | - | BP0610 or BP3487 | -
Alanyl-tRNA synthetase | L-Alanine + ATP + TRNA(Ala) => L-Alanyl-tRNA(Ala) + AMP + Diphosphate | cytosol | 6.1.1.7 | BP1836 | -
Thiamine-phosphate kinase | ATP + Thiamin monophosphate => ADP + Thiamine diphosphate | cytosol | 2.7.4.16 | BP3487 | -
Uracil transport in via proton symport (periplasm) | H+ [periplasm] + Uracil [periplasm] <=> H+ [cytosol] + Uracil [cytosol] | several | - | BP2269 | -
Urease | H2O + 2 H+ + Urea CH4N2O => CO2 + 2 Ammonium | cytosol | 3.5.1.5 | BP3169 and BP3168 and BP3171 | -
Uricase | 2 H2O + O2 + Urate C5H4N4O3 => Allantoin + CO2 + Hydrogen peroxide | cytosol | 1.7.3.3 | BP1954 | -
Valyl-tRNA synthetase | ATP + TRNA(Val) + L-Valine => AMP + Diphosphate + L-Valyl-tRNA(Val) | cytosol | 6.1.1.9 | BP2203 | -
Acetyl-CoA:butyrate-CoA transferase | Acetyl-CoA + Butyrate (n-C4:0) => Acetate + Butanoyl-CoA | cytosol | 2.8.3.8 | BP0221 | -
1,2-Dihydroxy-1,2-dihydrophenylacetyl-CoA Hydratase/Isomerase/Ketothiolase complex | 1,2-Dihydroxy-1,2-dihydrophenylacetyl-CoA + CoA + 2 H2O => (3S)-3-Hydroxyadipyl-CoA + Acetyl-CoA + Hydrogen + H+ | cytosol | - | BP2759 | -
3-hydroxyadipyl-CoA dehydrogenase | (3S)-3-Hydroxyadipyl-CoA => Hydrogen + 3-Oxoadipyl-CoA | cytosol | - | BP3277 | -
Phenylacetyl-CoA oxygenase/reductase | Hydrogen + O2 + Phenylacetyl-CoA => 1,2-Dihydroxy-1,2-dihydrophenylacetyl-CoA | cytosol | - | BP2681 and BP2683 | -
Acetyl-CoA:hexanoate-CoA transferase | Acetyl-CoA + Hexanoate (n-C6:0) => Acetate + Hexanoyl-CoA (n-C6:0CoA) | cytosol | 2.8.3.8 | BP0221 | -
Flavodoxin reductase (NADPH) | Flavodoxin (oxidized) - obsolete + H+ + NADPH => Flavodoxin (reduced) - obsolete + NADP+ | cytosol | 1.19.1.1 | BP3581 | -
Ribonucleoside-triphosphate reductase (ATP) (flavodoxin) | ATP + Flavodoxin (reduced) - obsolete => DATP C10H12N5O12P3 + Flavodoxin (oxidized) - obsolete + H2O | cytosol | - | BP3581 | -
Ribonucleoside-triphosphate reductase (GTP) (flavodoxin) | Flavodoxin (reduced) - obsolete + GTP => DGTP + Flavodoxin (oxidized) - obsolete + H2O | cytosol | - | BP3581 | -
Ribonucleoside-triphosphate reductase (CTP) (flavodoxin) | CTP C9H12N3O14P3 + Flavodoxin (reduced) - obsolete => DCTP C9H12N3O13P3 + Flavodoxin (oxidized) - obsolete + H2O | cytosol | - | BP3581 | -
Ribonucleoside-triphosphate reductase (UTP) (flavodoxin) | Flavodoxin (reduced) - obsolete + UTP => DUTP C9H11N2O14P3 + Flavodoxin (oxidized) - obsolete + H2O | cytosol | - | BP3581 | -